Ponti (uditakankananonononono/mega27-02-virtual-cell): Riboflavin metabolism
Organism: an organism or community that the file does not name
3 reactions and 4 genes.
The model file names no subsystems; reactions are grouped by the subsystem or pathway that their identifiers have in BiGG, VMH, KEGG or MetaCyc, so a group may be only a fragment of its pathway.

1. Acid phosphatase (FMN) (ACP1_FMN), EC 3.1.3.102, 3.1.3.2
   FMN C17H19N4O9P + H2O => Phosphate + Riboflavin C17H20N4O6  (cytosol)
   Genes: CA264_02655 or CA264_12185

2. GTP cyclohydrolase II (GTPCII)
   GTP + 3 H2O => 2 5 Diamino 6 hydroxy 4 5 phosphoribosylamino pyrimidine + Formate + 2 H+ + Diphosphate  (cytosol)
   Genes: CA264_12255

3. Diaminohydroxyphosphoribosylaminopyrimidine deaminase (DHPPDA)
   2 5 Diamino 6 hydroxy 4 5 phosphoribosylamino pyrimidine + H2O + H+ => 5-Amino-6-(5'-phosphoribosylamino)uracil + Ammonium  (cytosol)
   Genes: CA264_17890

Genes: CA264_02655, CA264_12185, CA264_17890, CA264_12255